One subsystem of EMBL GEMs Bacillus thuringiensis serovar konkukian str 97 27, a genome-scale metabolic model of Bacillus thuringiensis serovar konkukian str 97 27: 38 reactions and 18 genes.
The model file names no subsystems; reactions are grouped by the subsystem or pathway that their identifiers have in BiGG, VMH, KEGG or MetaCyc, so a group may be only a fragment of its pathway.

- Tetradecenoyl-CoA (n-C14:1CoA) <=> Trans-Tetradec-2-enoyl-CoA in the cytosol. 3-cis-2-trans-enoyl-CoA isomerase (EC 5.3.3.8), encoded by YP_035135.1 or YP_036169.1 or YP_037032.1 or YP_037607.1.
- (S)-3-Hydroxytetradecanoyl-CoA <=> H2O + Trans-Tetradec-2-enoyl-CoA in the cytosol. 3-hydroxyacyl-CoA dehydratase (3-hydroxytetradecanoyl-CoA) (EC 4.2.1.74), encoded by YP_035135.1 or YP_036657.1 or YP_037032.1 or YP_037607.1 or YP_038575.1.
- Hexadecenoyl-CoA (n-C16:1CoA) <=> Trans-Hexadec-2-enoyl-CoA in the cytosol. 3-cis-2-trans-enoyl-CoA isomerase (EC 5.3.3.8), encoded by YP_035135.1 or YP_036169.1 or YP_037032.1 or YP_037607.1.
- (S)-3-Hydroxyhexadecanoyl-CoA <=> H2O + Trans-Hexadec-2-enoyl-CoA in the cytosol. 3-hydroxyacyl-CoA dehydratase (3-hydroxyhexadecanoyl-CoA) (EC 4.2.1.74), encoded by YP_035135.1 or YP_036657.1 or YP_037032.1 or YP_037607.1 or YP_038575.1.
- Octadecenoyl-CoA (n-C18:1CoA) <=> Trans-Octadec-2-enoyl-CoA in the cytosol. 3-cis-2-trans-enoyl-CoA isomerase (EC 5.3.3.8), encoded by YP_035135.1 or YP_036169.1 or YP_037032.1 or YP_037607.1.
- (S)-3-Hydroxyoctadecanoyl-CoA <=> H2O + Trans-Octadec-2-enoyl-CoA in the cytosol. 3-hydroxyacyl-CoA dehydratase (3-hydroxyoctadecanoyl-CoA) (EC 4.2.1.134), encoded by YP_035135.1 or YP_037032.1 or YP_037607.1.
- (S)-3-Hydroxybutanoyl-CoA <=> Crotonoyl-CoA + H2O in the cytosol. 3-hydroxyacyl-CoA dehydratase (3-hydroxybutanoyl-CoA) (EC 4.2.1.55), encoded by YP_035135.1 or YP_037032.1 or YP_037607.1.
- (S)-3-Hydroxybutanoyl-CoA + Nicotinamide adenine dinucleotide => Acetoacetyl-CoA + H+ + Nicotinamide adenine dinucleotide - reduced in the cytosol. 3-hydroxyacyl-CoA dehydrogenase (acetoacetyl-CoA) (EC 1.1.1.35), encoded by YP_036169.1.
- 2 Acetyl-CoA <=> Acetoacetyl-CoA + Coenzyme A in the cytosol. Acetyl-CoA C-acetyltransferase (EC 2.3.1.9), encoded by YP_037701.1 or YP_038084.1 or YP_039337.1.
- (S)-3-Hydroxyoctadecanoyl-CoA + Nicotinamide adenine dinucleotide => 3-Oxooctadecanoyl-CoA + H+ + Nicotinamide adenine dinucleotide - reduced in the cytosol. 3-hydroxyacyl-CoA dehydrogenase (3-oxooctadecanoyl-CoA) (EC 1.1.1.35), encoded by YP_036169.1.
- 3-Oxooctadecanoyl-CoA + Coenzyme A <=> Acetyl-CoA + Palmitoyl-CoA (n-C16:0CoA) in the cytosol. Acetyl-CoA acyltransferase (hexadecanoyl-CoA), (r), encoded by YP_038084.1.
- Acetyl-CoA + Butanoyl-CoA <=> 3-Oxohexanoyl-CoA + Coenzyme A in the cytosol. Acetyl-CoA C-acyltransferase (butanoyl-CoA) (r) (EC 2.3.1.9), encoded by YP_037701.1 or YP_038084.1 or YP_039028.1.
- 3-Oxohexanoyl-CoA + H+ + Nicotinamide adenine dinucleotide - reduced <=> (S)-3-Hydroxyhexanoyl-CoA + Nicotinamide adenine dinucleotide in the cytosol. 3-hydroxyacyl-CoA dehydrogenase (3-oxohexanoyl-CoA) (EC 1.1.1.35), encoded by YP_039029.1.
- (S)-3-Hydroxyhexanoyl-CoA <=> H2O + Trans-Hex-2-enoyl-CoA in the cytosol. 3-hydroxyacyl-CoA dehydratase (3-hydroxyhexanoyl-CoA) (EC 4.2.1.74), encoded by YP_035135.1 or YP_036657.1 or YP_037032.1 or YP_037607.1 or YP_038575.1.
- (S)-3-Hydroxyhexanoyl-CoA + Nicotinamide adenine dinucleotide => 3-Oxohexanoyl-CoA + H+ + Nicotinamide adenine dinucleotide - reduced in the cytosol. 3-hydroxyacyl-CoA dehydrogenase (3-oxohexanoyl-CoA) (EC 1.1.1.35), encoded by YP_036169.1.
- Acetyl-CoA + Hexanoyl-CoA (n-C6:0CoA) <=> 3-Oxooctanoyl-CoA + Coenzyme A in the cytosol. Acetyl-CoA C-acyltransferase (hexanoyl-CoA) (r) (EC 2.3.1.9), encoded by YP_037701.1 or YP_038084.1 or YP_039028.1.
- 3-Oxooctanoyl-CoA + H+ + Nicotinamide adenine dinucleotide - reduced <=> (S)-3-Hydroxyoctanoyl-CoA + Nicotinamide adenine dinucleotide in the cytosol. 3-hydroxyacyl-CoA dehydrogenase (3-oxooctanoyl-CoA) (EC 1.1.1.35), encoded by YP_039029.1.
- (S)-3-Hydroxyoctanoyl-CoA + Nicotinamide adenine dinucleotide => 3-Oxooctanoyl-CoA + H+ + Nicotinamide adenine dinucleotide - reduced in the cytosol. 3-hydroxyacyl-CoA dehydrogenase (3-oxooctanoyl-CoA) (EC 1.1.1.35), encoded by YP_036169.1.
- Acetyl-CoA + Octanoyl-CoA (n-C8:0CoA) <=> 3-Oxodecanoyl-CoA + Coenzyme A in the cytosol. Acetyl-CoA C-acyltransferase (octanoyl-CoA) (r) (EC 2.3.1.9), encoded by YP_037701.1 or YP_038084.1 or YP_039028.1.
- 3-Oxodecanoyl-CoA + H+ + Nicotinamide adenine dinucleotide - reduced <=> (S)-3-Hydroxydecanoyl-CoA + Nicotinamide adenine dinucleotide in the cytosol. 3-hydroxyacyl-CoA dehydrogenase (3-oxodecanoyl-CoA) (EC 1.1.1.35), encoded by YP_039029.1.
- (S)-3-Hydroxydecanoyl-CoA <=> Trans-Dec-2-enoyl-CoA + H2O in the cytosol. 3-hydroxyacyl-CoA dehydratase (3-hydroxydecanoyl-CoA) (EC 4.2.1.74), encoded by YP_035135.1 or YP_036657.1 or YP_037032.1 or YP_037607.1 or YP_038575.1.
- Decanoyl-CoA (n-C10:0CoA) + Flavin adenine dinucleotide oxidized <=> Trans-Dec-2-enoyl-CoA + Flavin adenine dinucleotide reduced in the cytosol. Acyl-CoA dehydrogenase (decanoyl-CoA) (EC 1.3.99.3), no gene assigned.
- (S)-3-Hydroxydecanoyl-CoA + Nicotinamide adenine dinucleotide => 3-Oxodecanoyl-CoA + H+ + Nicotinamide adenine dinucleotide - reduced in the cytosol. 3-hydroxyacyl-CoA dehydrogenase (3-oxodecanoyl-CoA) (EC 1.1.1.35), encoded by YP_036169.1.
- Acetyl-CoA + Dodecanoyl-CoA (n-C12:0CoA) <=> 3-Oxotetradecanoyl-CoA + Coenzyme A in the cytosol. Acetyl-CoA C-acyltransferase (dodecanoyl-CoA) (r) (EC 2.3.1.9), encoded by YP_037701.1 or YP_038084.1.
- 3-Oxotetradecanoyl-CoA + H+ + Nicotinamide adenine dinucleotide - reduced <=> (S)-3-Hydroxytetradecanoyl-CoA + Nicotinamide adenine dinucleotide in the cytosol. 3-hydroxyacyl-CoA dehydrogenase (3-oxotetradecanoyl-CoA) (EC 1.1.1.35), encoded by YP_039029.1.
- (S)-3-Hydroxytetradecanoyl-CoA + Nicotinamide adenine dinucleotide => 3-Oxotetradecanoyl-CoA + H+ + Nicotinamide adenine dinucleotide - reduced in the cytosol. 3-hydroxyacyl-CoA dehydrogenase (3-oxotetradecanoyl-CoA) (EC 1.1.1.35), encoded by YP_036169.1.
- Acetyl-CoA + Tetradecanoyl-CoA (n-C14:0CoA) <=> 3-Oxohexadecanoyl-CoA + Coenzyme A in the cytosol. Acetyl-CoA C-acyltransferase (tetradecanoyl-CoA) (r) (EC 2.3.1.9), encoded by YP_037701.1 or YP_038084.1 or YP_039028.1.
- 3-Oxohexadecanoyl-CoA + H+ + Nicotinamide adenine dinucleotide - reduced <=> (S)-3-Hydroxyhexadecanoyl-CoA + Nicotinamide adenine dinucleotide in the cytosol. 3-hydroxyacyl-CoA dehydrogenase (3-oxohexadecanoyl-CoA) (EC 1.1.1.35), encoded by YP_039029.1.
- (S)-3-Hydroxyhexadecanoyl-CoA + Nicotinamide adenine dinucleotide => 3-Oxohexadecanoyl-CoA + H+ + Nicotinamide adenine dinucleotide - reduced in the cytosol. 3-hydroxyacyl-CoA dehydrogenase (3-oxohexadecanoyl-CoA) (EC 1.1.1.35), encoded by YP_036169.1.
- Acetyl-CoA + ATP + Bicarbonate => ADP + H+ + Malonyl-CoA + Phosphate in the cytosol. Acetyl-CoA carboxylase (EC 6.4.1.2), encoded by YP_035753.1 and YP_038245.2 and YP_038246.1 and YP_038644.1 and YP_038645.1.
- Acyl carrier protein + Malonyl-CoA <=> Coenzyme A + Malonyl-[acyl-carrier protein] in the cytosol. Malonyl-CoA-ACP transacylase (EC 2.3.1.86), no gene assigned.
- Acetyl-ACP + H+ + Malonyl-[acyl-carrier protein] => Acyl carrier protein + Acetoacetyl-ACP + CO2 in the cytosol. Beta-ketoacyl-ACP synthase (EC 2.3.1.86), encoded by YP_037326.1.
- Acyl carrier protein + Acetyl-CoA <=> Acetyl-ACP + Coenzyme A in the cytosol. Acetyl-CoA ACP transacylase (EC 2.3.1.86), encoded by YP_037326.1 or (YP_037326.1 and YP_037911.1).
- Acetyl-CoA + H+ + Malonyl-[acyl-carrier protein] => Acetoacetyl-ACP + CO2 + Coenzyme A in the cytosol. Beta-ketoacyl-ACP synthase (2) (EC 2.3.1.180), encoded by YP_037326.1.
- H+ + Malonyl-[acyl-carrier protein] => Acetyl-ACP + CO2 in the cytosol. Malonyl-ACP decarboxylase (EC 4.1.1.87), encoded by YP_037326.1.
- 3-Oxododecanoyl-CoA + Coenzyme A => Acetyl-CoA + Decanoyl-CoA (n-C10:0CoA) in the cytosol. Acetyl-CoA C-acyltransferase (decanoyl-CoA) (r) (EC 2.3.1.9), encoded by YP_037701.1 or YP_038084.1.
- 3-Oxododecanoyl-CoA + H+ + Nicotinamide adenine dinucleotide - reduced <=> (S)-3-Hydroxydodecanoyl-CoA + Nicotinamide adenine dinucleotide in the cytosol. 3-hydroxyacyl-CoA dehydrogenase (3-oxododecanoyl-CoA) (EC 1.1.1.35), encoded by YP_039029.1.
- (S)-3-Hydroxydodecanoyl-CoA + Nicotinamide adenine dinucleotide => 3-Oxododecanoyl-CoA + H+ + Nicotinamide adenine dinucleotide - reduced in the cytosol. 3-hydroxyacyl-CoA dehydrogenase (3-oxododecanoyl-CoA) (EC 1.1.1.35), encoded by YP_036169.1.

Genes: YP_037701.1, YP_038084.1, YP_039337.1, YP_039028.1, YP_035753.1, YP_038245.2, YP_038246.1, YP_038644.1, YP_038645.1, YP_037326.1, YP_037911.1, YP_035135.1, YP_036169.1, YP_037032.1, YP_037607.1, YP_036657.1, YP_038575.1, YP_039029.1

Subsystem: Membrane Lipid Metabolism